Tyrosine metabolism in Streptococcus thermophilus (strain ND03)
Subsystem of Path2Models BMID000000142282, a genome-scale metabolic model of Streptococcus thermophilus (strain ND03). It holds 4 reactions and 6 genes.
The model assigns no subsystems; reactions are grouped by the KEGG pathway of their KEGG reaction, so a group may be only a fragment of its pathway. Arrows are two-way because the pipeline did not curate directions.

1. 3,4-dihydroxyphenylethyleneglycol:NAD+ oxidoreductase, EC 1.1.1.1
   3,4-dihydroxyphenylethyleneglycol + NAD(+) ⇌ H(+) + NADH(2-) + 3,4-dihydroxymandelaldehyde  (intracellular)
   Genes: STND_0858 or STND_0859 or STND_1821 or STND_1822 or STND_1824

2. L-tyrosine:2-oxoglutarate aminotransferase, EC 2.6.1.1, 2.6.1.5, 2.6.1.57, 2.6.1.9
   2-oxoglutarate + L-tyrosine zwitterion ⇌ 3-(4-hydroxyphenyl)pyruvate + L-glutamate  (intracellular)
   Genes: STND_1176

3. L-Tyrosine:oxygen oxidoreductase (deaminating), EC 1.4.3.2
   H(+) + H2O + dioxygen + L-tyrosine zwitterion ⇌ H(+) + NH4(+) + 3-(4-hydroxyphenyl)pyruvate + hydrogen peroxide  (intracellular)
   Genes: STND_1176

4. L-tyrosine:pyruvate aminotransferase, EC 2.6.1.58
   pyruvate + L-tyrosine zwitterion ⇌ 3-(4-hydroxyphenyl)pyruvate + L-alanine zwitterion  (intracellular)
   Genes: STND_1176

Genes: STND_0858, STND_0859, STND_1821, STND_1822, STND_1824, STND_1176